# Ubiquinone and other terpenoid-quinone biosynthesis - Blattabacterium sp. (Blaberus giganteus)
KEGG pathway bbg00130
Organism: Blattabacterium sp. (Blaberus giganteus) (Prokaryotes > Bacteria > Bacteroidota > Blattabacterium)
Derived from the reference map by orthology, which does not show that the pathway is active here.
Class: Metabolism > Metabolism of cofactors and vitamins

[Menaquinone biosynthesis, chorismate (+ polyprenyl-PP) => menaquinol (module M00116, partly present)]
1. Chorismate <=> Isochorismate (R01717, EC 5.4.4.2). Catalysed by isochorismate synthase: entC (BGIGA_434).
2. Isochorismate => 2-Succinyl-5-enolpyruvyl-6-hydroxy-3-cyclohexene-1-carboxylate. Isochorismate + 2-Oxoglutarate <=> 2-Succinyl-5-enolpyruvyl-6-hydroxy-3-cyclohexene-1-carboxylate + CO2 (R08165, EC 2.2.1.9). Catalysed by 2-succinyl-5-enolpyruvyl-6-hydroxy-3-cyclohexene-1-carboxylate synthase: menD (BGIGA_570).
3. 2-Succinyl-5-enolpyruvyl-6-hydroxy-3-cyclohexene-1-carboxylate => (1R,6R)-6-Hydroxy-2-succinylcyclohexa-2,4-diene-1-carboxylate. Reaction R08166. No gene is listed for this step.
4. (1R,6R)-6-Hydroxy-2-succinylcyclohexa-2,4-diene-1-carboxylate => 2-Succinylbenzoate. Reaction R04031. No gene is listed for this step.
5. 2-Succinylbenzoate => 2-Succinylbenzoyl-CoA. ATP + 2-Succinylbenzoate + CoA <=> AMP + Diphosphate + 2-Succinylbenzoyl-CoA (R04030, EC 6.2.1.26). Catalysed by o-succinylbenzoate---CoA ligase: menE (BGIGA_356).
6. 2-Succinylbenzoyl-CoA <=> 1,4-Dihydroxy-2-naphthoyl-CoA. 2-Succinylbenzoyl-CoA <=> 1,4-Dihydroxy-2-naphthoyl-CoA + H2O (R07263, EC 4.1.3.36). Catalysed by naphthoate synthase: menB (BGIGA_360).
7. 1,4-Dihydroxy-2-naphthoyl-CoA => 1,4-Dihydroxy-2-naphthoate. 1,4-Dihydroxy-2-naphthoyl-CoA + H2O <=> 1,4-Dihydroxy-2-naphthoate + CoA (R07262, EC 3.1.2.28). Catalysed by 1,4-dihydroxy-2-naphthoyl-CoA hydrolase: BGIGA_435.
8. 1,4-Dihydroxy-2-naphthoate + all-trans-Polyprenyl diphosphate => Demethylmenaquinol. all-trans-Polyprenyl diphosphate + 1,4-Dihydroxy-2-naphthoate <=> Demethylmenaquinol + Diphosphate + CO2 (R10757, EC 2.5.1.74). Catalysed by 1,4-dihydroxy-2-naphthoate polyprenyltransferase: menA (BGIGA_359).
9. Demethylmenaquinol => Menaquinol. Demethylmenaquinol + S-Adenosyl-L-methionine <=> Menaquinol + S-Adenosyl-L-homocysteine (R09736, EC 2.1.1.163). Catalysed by demethylmenaquinone methyltransferase / 2-methoxy-6-polyprenyl-1,4-benzoquinol methylase: ubiE (BGIGA_516).

[Further reactions]
- 2-Methoxy-6-all-trans-polyprenyl-1,4-benzoquinol => 5-Methoxy-2-methyl-3-(all-trans-polyprenyl)benzene-1,4-diol. S-Adenosyl-L-methionine + 2-Methoxy-6-all-trans-polyprenyl-1,4-benzoquinol <=> S-Adenosyl-L-homocysteine + 5-Methoxy-2-methyl-3-(all-trans-polyprenyl)benzene-1,4-diol (R09737, EC 2.1.1.201). Catalysed by demethylmenaquinone methyltransferase / 2-methoxy-6-polyprenyl-1,4-benzoquinol methylase: ubiE.
- 2-Polyprenyl-6-methoxy-1,4-benzoquinone + S-Adenosyl-L-methionine <=> 2-Polyprenyl-3-methyl-6-methoxy-1,4-benzoquinone + S-Adenosyl-L-homocysteine (R08774). Catalysed by demethylmenaquinone methyltransferase / 2-methoxy-6-polyprenyl-1,4-benzoquinol methylase: ubiE.
